Fructose and mannose metabolism in Latilactobacillus curvatus
Subsystem of Latilactobacillus_curvatus_ELA204029_testmultiplegenomes (TheMEMOLab/SalmonMicrobialGenomeAtlas_SMGA), a genome-scale metabolic model of Latilactobacillus curvatus. It holds 4 reactions and 7 genes.
The model file names no subsystems; reactions are grouped by the subsystem or pathway that their identifiers have in BiGG, VMH, KEGG or MetaCyc, so a group may be only a fragment of its pathway.

1. D mannose 6 phosphate 1 6 phosphomutase, EC 5.4.2.8
   D-Mannose 6-phosphate <=> D-Mannose 1-phosphate  (cytosol)
   Genes: Latilactobacillus_curvatus_ELA204029__testmultiplegenomes.RAST.CDS.361

2. ATP D fructose 1 phosphate 6 phosphotransferase, EC 2.7.1.56
   ATP + D-Fructose 1-phosphate => ADP + H+ + D-Fructose 1,6-bisphosphate  (cytosol)
   Genes: Latilactobacillus_curvatus_ELA204029__testmultiplegenomes.RAST.CDS.1911 and Latilactobacillus_curvatus_ELA204029__testmultiplegenomes.RAST.CDS.1734

3. D Fructose 1 phosphate D glyceraldehyde 3 phosphate lyase, EC 4.1.2.13
   D-Fructose 1-phosphate <=> Dihydroxyacetone phosphate + D-Glyceraldehyde  (cytosol)
   Genes: Latilactobacillus_curvatus_ELA204029__testmultiplegenomes.RAST.CDS.1689

4. Protein Npai phosphohistidine sugar Npai phosphotransferase, EC 2.7.1.69
   L Sorbose + nprsphis <=> srbL1p + phis  (cytosol)
   Genes: Latilactobacillus_curvatus_ELA204029__testmultiplegenomes.RAST.CDS.1600 or Latilactobacillus_curvatus_ELA204029__testmultiplegenomes.RAST.CDS.1201 or Latilactobacillus_curvatus_ELA204029__testmultiplegenomes.RAST.CDS.411

Genes: Latilactobacillus_curvatus_ELA204029__testmultiplegenomes.RAST.CDS.361, Latilactobacillus_curvatus_ELA204029__testmultiplegenomes.RAST.CDS.1911, Latilactobacillus_curvatus_ELA204029__testmultiplegenomes.RAST.CDS.1734, Latilactobacillus_curvatus_ELA204029__testmultiplegenomes.RAST.CDS.1689, Latilactobacillus_curvatus_ELA204029__testmultiplegenomes.RAST.CDS.1600, Latilactobacillus_curvatus_ELA204029__testmultiplegenomes.RAST.CDS.1201, Latilactobacillus_curvatus_ELA204029__testmultiplegenomes.RAST.CDS.411